Vitamin B12 metabolism in Lactococcus lactis subsp cremoris A76
Subsystem of AGORA2 Lactococcus lactis subsp cremoris A76, a genome-scale metabolic model of Lactococcus lactis subsp cremoris A76, version 2.01. It holds 10 reactions.
Reactions are grouped by the subsystem they have in other AGORA2 strains.

1. Cobinamide adenyltransferase, EC 2.5.1.17
   ATP + Cobinamide + H+ <-> Adenosyl cobinamide + triphosphate(5-)  (cytoplasm)
   MetaNetX MNXR81868

2. Adenosyl cobinamide kinase, EC 2.7.1.156
   Adenosyl cobinamide + ATP -> Adenosyl cobinamide phosphate + ADP + H+  (cytoplasm)
   MetaNetX MNXR81559

3. Adenosyl cobinamide phosphate guanyltransferase, EC 2.7.1.156
   Adenosyl cobinamide phosphate + GTP + H+ -> Adenosine-GDP-cobinamide + Diphosphate  (cytoplasm)
   MetaNetX MNXR356

4. Adenosylcobalamin 5-phosphate synthase, EC 3.1.3.73
   Adenosine-GDP-cobinamide + N1-(alpha-D-ribosyl)-5,6-dimethylbenzimidazole -> Adenosylcobalamin + GMP + H+  (cytoplasm)
   MetaNetX MNXR81563

5. Oxygen Independent coproporphyrinogen-III oxidase, EC 1.3.99.22
   2 S-Adenosyl-L-methionine + Coproporphyrinogen III -> 2 CO2 + 2 5-Deoxyadenosine + 2 L-methionine + Protoporphyrinogen IX  (cytoplasm)
   MetaNetX MNXR1273

6. protoporphyrinogen oxidase (anaerobic), EC 1.3.3.4
   3 Fumarate + Protoporphyrinogen IX -> Protoporphyrin + 3 Succinate  (cytoplasm)
   MetaNetX MNXR69778

7. alpha-ribazole 5-phosphate phosphatase, EC 3.1.3.-
   N1-(5-Phospho-alpha-D-ribosyl)-5,6-dimethylbenzimidazole + H2O -> phosphate + N1-(alpha-D-ribosyl)-5,6-dimethylbenzimidazole  (cytoplasm)
   MetaNetX MNXR4671

8. uroporphyrinogen methyltransferase, EC 2.1.1.107
   2 S-Adenosyl-L-methionine + Uroporphyrinogen III -> 2 S-Adenosyl-L-homocysteine + dihydrosirohydrochlorin + H+  (cytoplasm)
   MetaNetX MNXR5286

9. sirohydrochlorin dehydrogenase (NAD), EC 1.3.1.76, 2.1.1.107
   dihydrosirohydrochlorin + NAD+ -> H+ + NADH + sirohydrochlorin  (cytoplasm)
   MetaNetX MNXR69898

10. sirohydrochlorin ferrochelatase, EC 2.1.1.107, 1.3.1.76, 4.99.1.4
   Fe2+ + sirohydrochlorin -> 3 H+ + Siroheme  (cytoplasm)
   MetaNetX MNXR69900